Pathway: RNA polymerase - Diaphorobacter sp. JS3051
KEGG pathway dis03020
Organism: Diaphorobacter sp. JS3051 (Prokaryotes > Bacteria > Betaproteobacteria > Diaphorobacter)
Derived from the reference map by orthology, which does not show that the pathway is active here.
Only part of this genome's gene assignments is listed here.
Class: Genetic Information Processing > Transcription

## Genes
- rpoA (I3K84_10995): DNA-directed RNA polymerase subunit alpha [K03040; EC 2.7.7.6]
- rpoB (I3K84_14700): DNA-directed RNA polymerase subunit beta [K03043; EC 2.7.7.6]
- rpoC (I3K84_14705): DNA-directed RNA polymerase subunit beta' [K03046; EC 2.7.7.6]
